Vitamin B6 metabolism in Escherichia coli MS 115-1
Subsystem of Escherichia_29 (cgj-tang/MAMBO_MCMC_run), a genome-scale metabolic model of Escherichia coli MS 115-1. It holds 12 reactions and 12 genes.
The model file names no subsystems; reactions are grouped by the subsystem or pathway that their identifiers have in BiGG, VMH, KEGG or MetaCyc, so a group may be only a fragment of its pathway.

1. D-erythrose 4-phosphate:NAD+ oxidoreductase, EC 1.2.1.72
   H2O + NAD + D-Erythrose4-phosphate → NADH + 2 H+ + 4-Phosphoerythronate  (cytosol_0)
   Genes: ((fig|749537.3.peg.1405) or (fig|749537.3.peg.131)) or (fig|749537.3.peg.4647)

2. 4-phospho-D-erythronate:NAD+ 2-oxidoreductase, EC 1.1.1.290
   NAD + 4-Phosphoerythronate ⇌ NADH + H+ + 2-Oxo-3-hydroxy-4-phosphobutanoate  (cytosol_0)
   Genes: fig|749537.3.peg.2179

3. O-Phospho-4-hydroxy-L-threonine:2-oxoglutarate aminotransferase, EC 2.6.1.52
   2-Oxoglutarate + 4-(Phosphonooxy)-threonine ⇌ L-Glutamate + 2-Oxo-3-hydroxy-4-phosphobutanoate  (cytosol_0)
   Genes: fig|749537.3.peg.4522

4. NAD-dependent threonine 4-phosphate dehydrogenase, EC 1.1.1.262
   NAD + 4-(Phosphonooxy)-threonine ⇌ NADH + H+ + 2-Amino-3-oxo-4-phosphonooxybutyrate  (cytosol_0)
   Genes: (fig|749537.3.peg.3146) or (fig|749537.3.peg.3146)

5. rxn05116
   H+ + 2-Amino-3-oxo-4-phosphonooxybutyrate → CO2 + 3-Amino-2-oxopropyl phosphate  (cytosol_0)
   Genes: fig|749537.3.peg.3146

6. pyridoxine 5'-phosphate synthase, EC 2.6.99.2
   1-deoxy-D-xylulose5-phosphate + 3-Amino-2-oxopropyl phosphate → 2 H2O + Phosphate + H+ + Pyridoxine phosphate  (cytosol_0)
   Genes: fig|749537.3.peg.4147

7. ATP pyridoxine 5 phosphotransferase, EC 2.7.1.-, 2.7.1.35
   ATP + Pyridoxol ⇌ ADP + H+ + Pyridoxine phosphate  (cytosol_0)
   Genes: ((fig|749537.3.peg.4720) or (fig|749537.3.peg.1710)) or (fig|749537.3.peg.1802)

8. Pyridoxine 5-phosphate:oxygen oxidoreductase (deaminating), EC 1.4.3.5
   O2 + Pyridoxine phosphate → Pyridoxal phosphate + H2O2  (cytosol_0)
   Genes: fig|749537.3.peg.1712

9. ATP:pyridoxal 5'-phosphotransferase, EC 2.7.1.35
   ATP + Pyridoxal ⇌ ADP + Pyridoxal phosphate + H+  (cytosol_0)
   Genes: ((fig|749537.3.peg.4720) or (fig|749537.3.peg.1710)) or (fig|749537.3.peg.1802)

10. O-Phospho-4-hydroxy-L-threonine phospho-lyase (adding water), EC 4.2.3.1
   H2O + 4-(Phosphonooxy)-threonine → Phosphate + 4-Hydroxy-L-threonine  (cytosol_0)
   Genes: fig|749537.3.peg.1801

11. ATP:pyridoxal 5'-phosphotransferase, EC 2.7.1.35
   ATP + PM ⇌ ADP + H+ + Pyridoxamine phosphate  (cytosol_0)
   Genes: ((fig|749537.3.peg.1710) or (fig|749537.3.peg.4720)) or (fig|749537.3.peg.1802)

12. Pyridoxamine-5'-phosphate:oxygen oxidoreductase (deaminating), EC 1.4.3.5
   H2O + O2 + Pyridoxamine phosphate → NH3 + Pyridoxal phosphate + H2O2  (cytosol_0)
   Genes: fig|749537.3.peg.1712